A KEGG organism pathway
Organism: Listeria monocytogenes CFSAN006122 (Prokaryotes > Bacteria > Bacilli > Listeria) (part 2 of 6)
Derived from the reference map by orthology, which does not show that the pathway is active here.

Reaction sequence 9:
2. 4-Phospho-L-aspartate <=> L-Aspartate 4-semialdehyde. L-Aspartate 4-semialdehyde + Orthophosphate + NADP+ <=> 4-Phospho-L-aspartate + NADPH + H+ (R02291, EC 1.2.1.11). Catalysed by aspartate-semialdehyde dehydrogenase: Y193_08520.
3. L-Aspartate 4-semialdehyde <=> (2S,4S)-4-Hydroxy-2,3,4,5-tetrahydrodipicolinate. L-Aspartate 4-semialdehyde + Pyruvate <=> (2S,4S)-4-Hydroxy-2,3,4,5-tetrahydrodipicolinate + H2O (R10147, EC 4.3.3.7). Catalysed by 4-hydroxy-tetrahydrodipicolinate synthase: dapA (Y193_08530).
4. (2S,4S)-4-Hydroxy-2,3,4,5-tetrahydrodipicolinate <=> 2,3,4,5-Tetrahydrodipicolinate. 2,3,4,5-Tetrahydrodipicolinate + NAD+ + H2O <=> (2S,4S)-4-Hydroxy-2,3,4,5-tetrahydrodipicolinate + NADH + H+ (R04198, EC 1.17.1.8). Catalysed by 4-hydroxy-tetrahydrodipicolinate reductase: Y193_06020. Alternatively: 2,3,4,5-Tetrahydrodipicolinate + NADP+ + H2O <=> (2S,4S)-4-Hydroxy-2,3,4,5-tetrahydrodipicolinate + NADPH + H+ (R04199, EC 1.17.1.8). Catalysed by 4-hydroxy-tetrahydrodipicolinate reductase: Y193_06020.
5. 2,3,4,5-Tetrahydrodipicolinate <=> N-Acetyl-L-2-amino-6-oxopimelate. 2,3,4,5-Tetrahydrodipicolinate + Acetyl-CoA + H2O <=> N-Acetyl-L-2-amino-6-oxopimelate + CoA (R04364, EC 2.3.1.89). Catalysed by tetrahydrodipicolinate N-acetyltransferase: dapD (Y193_10690).
6. N-Acetyl-L-2-amino-6-oxopimelate <=> N6-Acetyl-LL-2,6-diaminoheptanedioate. N6-Acetyl-LL-2,6-diaminoheptanedioate + 2-Oxoglutarate <=> N-Acetyl-L-2-amino-6-oxopimelate + L-Glutamate (R04467, EC 2.6.1.-). Catalysed by aminotransferase: Y193_10715.
7. N6-Acetyl-LL-2,6-diaminoheptanedioate <=> LL-2,6-Diaminoheptanedioate. N6-Acetyl-LL-2,6-diaminoheptanedioate + H2O <=> Acetate + LL-2,6-Diaminoheptanedioate (R02733, EC 3.5.1.47). Catalysed by N-acetyldiaminopimelate deacetylase: Y193_10685.
8. LL-2,6-Diaminoheptanedioate <=> meso-2,6-Diaminoheptanedioate (R02735, EC 5.1.1.7). Catalysed by diaminopimelate epimerase: Y193_05475.
9. meso-2,6-Diaminoheptanedioate <=> L-Lysine. meso-2,6-Diaminoheptanedioate <=> L-Lysine + CO2 (R00451, EC 4.1.1.20). Catalysed by diaminopimelate decarboxylase: lysA (Y193_05790).

Reaction sequence 10 (genes listed for only part of it):
1. L-Aspartate <=> 4-Phospho-L-aspartate. Reaction R00480 (Y193_03845, dapG, Y193_09565), as in step 1 of reaction sequence 9.
2. 4-Phospho-L-aspartate <=> L-Aspartate 4-semialdehyde. Reaction R02291 (Y193_08520), as in step 2 of reaction sequence 9.
3. L-Aspartate 4-semialdehyde <=> L-Homoserine. L-Homoserine + NAD+ <=> L-Aspartate 4-semialdehyde + NADH + H+ (R01773, EC 1.1.1.3). Catalysed by homoserine dehydrogenase: Y193_02970. Alternatively: L-Homoserine + NADP+ <=> L-Aspartate 4-semialdehyde + NADPH + H+ (R01775, EC 1.1.1.3). Catalysed by homoserine dehydrogenase: Y193_02970.
4. L-Homoserine <=> O-Succinyl-L-homoserine. Succinyl-CoA + L-Homoserine <=> CoA + O-Succinyl-L-homoserine (R01777, EC 2.3.1.46). Catalysed by homoserine O-acetyltransferase/O-succinyltransferase: metX (Y193_12765).
5. O-Succinyl-L-homoserine <=> L-Cystathionine. O-Succinyl-L-homoserine + L-Cysteine <=> L-Cystathionine + Succinate (R03260, EC 2.5.1.48). Catalysed by cystathionine gamma-synthase: Y193_07285.
6. From the product of step 3: L-Homoserine <=> O-Phospho-L-homoserine. ATP + L-Homoserine <=> ADP + O-Phospho-L-homoserine (R01771, EC 2.7.1.39). Catalysed by homoserine kinase: Y193_02980.
7. O-Phospho-L-homoserine <=> L-Cystathionine. Reaction R13363. No gene is listed for this step.
8. L-Cystathionine <=> L-Homocysteine. L-Cystathionine + H2O <=> L-Homocysteine + Ammonia + Pyruvate (R01286, EC 4.4.1.13). Catalysed by cysteine-S-conjugate beta-lyase: metC (Y193_07290); cysteine-S-conjugate beta-lyase: Y193_03865.
9. L-Homocysteine <=> L-Methionine. 5-Methyltetrahydrofolate + L-Homocysteine <=> Tetrahydrofolate + L-Methionine (R00946, EC 2.1.1.13). Catalysed by methionine synthase / methylenetetrahydrofolate reductase (NADH): Y193_07295. Alternatively: 5-Methyltetrahydropteroyltri-L-glutamate + L-Homocysteine <=> Tetrahydropteroyltri-L-glutamate + L-Methionine (R04405, EC 2.1.1.14). Catalysed by 5-methyltetrahydropteroyltriglutamate--homocysteine methyltransferase: metE (Y193_07280).

Reaction sequence 11:
1. Chorismate <=> Isochorismate (R01717, EC 5.4.4.2). Catalysed by menaquinone-specific isochorismate synthase: Y193_07305.
2. Isochorismate <=> 2-Succinyl-5-enolpyruvyl-6-hydroxy-3-cyclohexene-1-carboxylate. Isochorismate + 2-Oxoglutarate <=> 2-Succinyl-5-enolpyruvyl-6-hydroxy-3-cyclohexene-1-carboxylate + CO2 (R08165, EC 2.2.1.9). Catalysed by 2-succinyl-5-enolpyruvyl-6-hydroxy-3-cyclohexene-1-carboxylate synthase: menD (Y193_07310).
3. 2-Succinyl-5-enolpyruvyl-6-hydroxy-3-cyclohexene-1-carboxylate <=> (1R,6R)-6-Hydroxy-2-succinylcyclohexa-2,4-diene-1-carboxylate. 2-Succinyl-5-enolpyruvyl-6-hydroxy-3-cyclohexene-1-carboxylate <=> (1R,6R)-6-Hydroxy-2-succinylcyclohexa-2,4-diene-1-carboxylate + Pyruvate (R08166, EC 4.2.99.20). Catalysed by 2-succinyl-6-hydroxy-2,4-cyclohexadiene-1-carboxylate synthase: menH (Y193_07315).
4. (1R,6R)-6-Hydroxy-2-succinylcyclohexa-2,4-diene-1-carboxylate <=> 2-Succinylbenzoate. 2-Succinylbenzoate + H2O <=> (1R,6R)-6-Hydroxy-2-succinylcyclohexa-2,4-diene-1-carboxylate (R04031, EC 4.2.1.113). Catalysed by o-succinylbenzoate synthase: menC (Y193_03110).
5. 2-Succinylbenzoate <=> 2-Succinylbenzoyl-CoA. ATP + 2-Succinylbenzoate + CoA <=> AMP + Diphosphate + 2-Succinylbenzoyl-CoA (R04030, EC 6.2.1.26). Catalysed by o-succinylbenzoate---CoA ligase: menE (Y193_07325).
6. 2-Succinylbenzoyl-CoA <=> 1,4-Dihydroxy-2-naphthoyl-CoA. 2-Succinylbenzoyl-CoA <=> 1,4-Dihydroxy-2-naphthoyl-CoA + H2O (R07263, EC 4.1.3.36). Catalysed by naphthoate synthase: menB (Y193_07320).
7. 1,4-Dihydroxy-2-naphthoyl-CoA <=> 1,4-Dihydroxy-2-naphthoate. 1,4-Dihydroxy-2-naphthoyl-CoA + H2O <=> 1,4-Dihydroxy-2-naphthoate + CoA (R07262, EC 3.1.2.28). Catalysed by 1,4-dihydroxy-2-naphthoyl-CoA hydrolase: Y193_03790.
8. 1,4-Dihydroxy-2-naphthoate + all-trans-Polyprenyl diphosphate <=> Demethylmenaquinol. all-trans-Polyprenyl diphosphate + 1,4-Dihydroxy-2-naphthoate <=> Demethylmenaquinol + Diphosphate + CO2 (R10757, EC 2.5.1.74). Catalysed by 1,4-dihydroxy-2-naphthoate polyprenyltransferase: Y193_07300.
9. Demethylmenaquinol <=> Menaquinol. Demethylmenaquinol + S-Adenosyl-L-methionine <=> Menaquinol + S-Adenosyl-L-homocysteine (R09736, EC 2.1.1.163). Catalysed by demethylmenaquinone methyltransferase / 2-methoxy-6-polyprenyl-1,4-benzoquinol methylase: menG (Y193_05900).

Reaction sequence 12:
1. D-Glyceraldehyde 3-phosphate + Pyruvate <=> 1-Deoxy-D-xylulose 5-phosphate. Pyruvate + D-Glyceraldehyde 3-phosphate <=> 1-Deoxy-D-xylulose 5-phosphate + CO2 (R05636, EC 2.2.1.7). Catalysed by 1-deoxy-D-xylulose-5-phosphate synthase: dxs (Y193_08885).
2. 1-Deoxy-D-xylulose 5-phosphate <=> 2-C-Methyl-D-erythritol 4-phosphate. 2-C-Methyl-D-erythritol 4-phosphate + NADP+ <=> 1-Deoxy-D-xylulose 5-phosphate + NADPH + H+ (R05688, EC 1.1.1.267). Catalysed by 1-deoxy-D-xylulose-5-phosphate reductoisomerase: Y193_09125.
3. 2-C-Methyl-D-erythritol 4-phosphate <=> 4-(Cytidine 5'-diphospho)-2-C-methyl-D-erythritol. 2-C-Methyl-D-erythritol 4-phosphate + CTP <=> 4-(Cytidine 5'-diphospho)-2-C-methyl-D-erythritol + Diphosphate (R05633, EC 2.7.7.60). Catalysed by 2-C-methyl-D-erythritol 4-phosphate cytidylyltransferase: ispD (Y193_14640).
4. 4-(Cytidine 5'-diphospho)-2-C-methyl-D-erythritol <=> 2-Phospho-4-(cytidine 5'-diphospho)-2-C-methyl-D-erythritol. 4-(Cytidine 5'-diphospho)-2-C-methyl-D-erythritol + ATP <=> 2-Phospho-4-(cytidine 5'-diphospho)-2-C-methyl-D-erythritol + ADP (R05634, EC 2.7.1.148). Catalysed by 4-diphosphocytidyl-2-C-methyl-D-erythritol kinase: Y193_00270.
5. 2-Phospho-4-(cytidine 5'-diphospho)-2-C-methyl-D-erythritol <=> 2-C-Methyl-D-erythritol 2,4-cyclodiphosphate. 2-Phospho-4-(cytidine 5'-diphospho)-2-C-methyl-D-erythritol <=> 2-C-Methyl-D-erythritol 2,4-cyclodiphosphate + CMP (R05637, EC 4.6.1.12). Catalysed by 2-C-methyl-D-erythritol 2,4-cyclodiphosphate synthase: Y193_14635.
6. 2-C-Methyl-D-erythritol 2,4-cyclodiphosphate <=> 1-Hydroxy-2-methyl-2-butenyl 4-diphosphate. 2-C-Methyl-D-erythritol 2,4-cyclodiphosphate + 2 Reduced ferredoxin <=> 1-Hydroxy-2-methyl-2-butenyl 4-diphosphate + H2O + 2 Oxidized ferredoxin (R08689, EC 1.17.7.1). Catalysed by (E)-4-hydroxy-3-methylbut-2-enyl-diphosphate synthase: ispG (Y193_08500). Alternatively: 1-Hydroxy-2-methyl-2-butenyl 4-diphosphate + H2O + Oxidized flavodoxin <=> 2-C-Methyl-D-erythritol 2,4-cyclodiphosphate + Reduced flavodoxin (R10859, EC 1.17.7.3). Catalysed by (E)-4-hydroxy-3-methylbut-2-enyl-diphosphate synthase: ispG.
7. 1-Hydroxy-2-methyl-2-butenyl 4-diphosphate <=> Isopentenyl diphosphate. 1-Hydroxy-2-methyl-2-butenyl 4-diphosphate + 2 Reduced ferredoxin + 2 H+ <=> Isopentenyl diphosphate + 2 Oxidized ferredoxin + H2O (R05884, EC 1.17.7.4). Catalysed by 4-hydroxy-3-methylbut-2-en-1-yl diphosphate reductase: Y193_08450.
8. Isopentenyl diphosphate <=> Dimethylallyl diphosphate (R01123, EC 5.3.3.2). Catalysed by isopentenyl-diphosphate Delta-isomerase: fni (Y193_08790).

Reaction sequence 13:
1. L-Glutamyl-tRNA(Glu) <=> (S)-4-Amino-5-oxopentanoate. L-Glutamyl-tRNA(Glu) + NADPH + H+ <=> (S)-4-Amino-5-oxopentanoate + tRNA(Glu) + NADP+ (R04109, EC 1.2.1.70). Catalysed by glutamyl-tRNA reductase: Y193_07915.
2. (S)-4-Amino-5-oxopentanoate <=> 5-Aminolevulinate. 5-Aminolevulinate <=> (S)-4-Amino-5-oxopentanoate (R02272, EC 5.4.3.8). Catalysed by glutamate-1-semialdehyde 2,1-aminomutase: Y193_07140, hemL (Y193_07935).
3. 5-Aminolevulinate <=> Porphobilinogen. 2 5-Aminolevulinate <=> Porphobilinogen + 2 H2O (R00036, EC 4.2.1.24). Catalysed by porphobilinogen synthase: hemB (Y193_07930).
4. Porphobilinogen <=> Hydroxymethylbilane. 4 Porphobilinogen + H2O <=> Hydroxymethylbilane + 4 Ammonia (R00084, EC 2.5.1.61). Catalysed by hydroxymethylbilane synthase: hemC (Y193_07920).
5. Hydroxymethylbilane <=> Uroporphyrinogen III. Hydroxymethylbilane <=> Uroporphyrinogen III + H2O (R03165, EC 4.2.1.75). Catalysed by uroporphyrinogen-III synthase: Y193_07925; uroporphyrinogen III methyltransferase / synthase: cobA.
6. Uroporphyrinogen III <=> Coproporphyrinogen III. Uroporphyrinogen III <=> Coproporphyrinogen III + 4 CO2 (R03197, EC 4.1.1.37). Catalysed by uroporphyrinogen decarboxylase: hemE (Y193_04425).
7. Coproporphyrinogen III <=> Coproporphyrin III. Coproporphyrinogen III + 3 Oxygen <=> Coproporphyrin III + 3 Hydrogen peroxide (R04178, EC 1.3.3.15). Catalysed by protoporphyrinogen/coproporphyrinogen III oxidase: Y193_11355.
8. Coproporphyrin III <=> Fe-coproporphyrin III. Fe-coproporphyrin III + 2 H+ <=> Coproporphyrin III + Fe2+ (R11329, EC 4.99.1.9). Catalysed by protoporphyrin/coproporphyrin ferrochelatase: hemH (Y193_04430).
9. Fe-coproporphyrin III <=> Heme. Fe-coproporphyrin III + 2 Hydrogen peroxide <=> Heme + 2 CO2 + 4 H2O (R11522, EC 1.3.98.5). Catalysed by hydrogen peroxide-dependent heme synthase: Y193_04955.

Reaction sequence 14:
1. ADP <=> dADP. dADP + Thioredoxin disulfide + H2O <=> Thioredoxin + ADP (R02017, EC 1.17.4.1). Catalysed by ribonucleoside-diphosphate reductase alpha chain: Y193_04715; ribonucleoside-diphosphate reductase beta chain: Y193_04720.
2. dADP <=> dATP. ATP + dADP <=> ADP + dATP (R01137, EC 2.7.4.6). Catalysed by nucleoside-diphosphate kinase: Y193_05910.
3. New starting compound: GDP <=> dGDP. dGDP + Thioredoxin disulfide + H2O <=> GDP + Thioredoxin (R02019, EC 1.17.4.1). Catalysed by ribonucleoside-diphosphate reductase alpha chain: Y193_04715; ribonucleoside-diphosphate reductase beta chain: Y193_04720.
4. dGDP <=> dGTP. ATP + dGDP <=> ADP + dGTP (R01857, EC 2.7.4.6). Catalysed by nucleoside-diphosphate kinase: Y193_05910.
5. New starting compound: CDP <=> dCDP. dCDP + Thioredoxin disulfide + H2O <=> Thioredoxin + CDP (R02024, EC 1.17.4.1). Catalysed by ribonucleoside-diphosphate reductase alpha chain: Y193_04715; ribonucleoside-diphosphate reductase beta chain: Y193_04720.
6. dCDP <=> dCTP. ATP + dCDP <=> ADP + dCTP (R02326, EC 2.7.4.6). Catalysed by nucleoside-diphosphate kinase: Y193_05910.
7. New starting compound: UDP <=> dUDP. dUDP + Thioredoxin disulfide + H2O <=> Thioredoxin + UDP (R02018, EC 1.17.4.1). Catalysed by ribonucleoside-diphosphate reductase alpha chain: Y193_04715; ribonucleoside-diphosphate reductase beta chain: Y193_04720.
8. dUDP <=> dUTP. ATP + dUDP <=> ADP + dUTP (R02331, EC 2.7.4.6). Catalysed by nucleoside-diphosphate kinase: Y193_05910.

Reaction sequence 15:
1. Phosphoenolpyruvate + D-Erythrose 4-phosphate <=> 2-Dehydro-3-deoxy-D-arabino-heptonate 7-phosphate. Phosphoenolpyruvate + D-Erythrose 4-phosphate + H2O <=> 2-Dehydro-3-deoxy-D-arabino-heptonate 7-phosphate + Orthophosphate (R01826, EC 2.5.1.54). Catalysed by 3-deoxy-7-phosphoheptulonate synthase / chorismate mutase: aroF (Y193_07705).
2. 2-Dehydro-3-deoxy-D-arabino-heptonate 7-phosphate <=> 3-Dehydroquinate. 2-Dehydro-3-deoxy-D-arabino-heptonate 7-phosphate <=> 3-Dehydroquinate + Orthophosphate (R03083, EC 4.2.3.4). Catalysed by 3-dehydroquinate synthase: Y193_05920.
3. 3-Dehydroquinate <=> 3-Dehydroshikimate. 3-Dehydroquinate <=> 3-Dehydroshikimate + H2O (R03084, EC 4.2.1.10). Catalysed by 3-dehydroquinate dehydratase I: Y193_13270.
4. 3-Dehydroshikimate <=> Shikimate. Shikimate + NADP+ <=> 3-Dehydroshikimate + NADPH + H+ (R02413, EC 1.1.1.25). Catalysed by shikimate dehydrogenase: aroE (Y193_08255).
5. Shikimate <=> Shikimate 3-phosphate. ATP + Shikimate <=> ADP + Shikimate 3-phosphate (R02412, EC 2.7.1.71). Catalysed by shikimate kinase: Y193_06835.
6. Shikimate 3-phosphate <=> 5-O-(1-Carboxyvinyl)-3-phosphoshikimate. Phosphoenolpyruvate + Shikimate 3-phosphate <=> Orthophosphate + 5-O-(1-Carboxyvinyl)-3-phosphoshikimate (R03460, EC 2.5.1.19). Catalysed by 3-phosphoshikimate 1-carboxyvinyltransferase: aroA (Y193_05940).
7. 5-O-(1-Carboxyvinyl)-3-phosphoshikimate <=> Chorismate. 5-O-(1-Carboxyvinyl)-3-phosphoshikimate <=> Chorismate + Orthophosphate (R01714, EC 4.2.3.5). Catalysed by chorismate synthase: aroC (Y193_05915).

Reaction sequence 16:
1. Oxaloacetate + Acetyl-CoA <=> Citrate. Citrate + CoA <=> Acetyl-CoA + H2O + Oxaloacetate (R00351, EC 2.3.3.5). Catalysed by 2-methylcitrate synthase: citZ (Y193_07865).
2. Citrate <=> Isocitrate. Citrate <=> cis-Aconitate + H2O (R01325, EC 4.2.1.3). Catalysed by aconitate hydratase A / 2-methylisocitrate dehydratase: acnA (Y193_07500). Then: Isocitrate <=> cis-Aconitate + H2O (R01900, EC 4.2.1.3). Catalysed by aconitate hydratase A / 2-methylisocitrate dehydratase: acnA. Alternatively: Citrate <=> Isocitrate (R01324, EC 4.2.1.3). Catalysed by aconitate hydratase A / 2-methylisocitrate dehydratase: acnA.
3. Isocitrate <=> 2-Oxoglutarate. Isocitrate + NADP+ <=> Oxalosuccinate + NADPH + H+ (R01899, EC 1.1.1.42). Catalysed by isocitrate dehydrogenase: Y193_07870. Then: Oxalosuccinate <=> 2-Oxoglutarate + CO2 (R00268, EC 1.1.1.42). Catalysed by isocitrate dehydrogenase: Y193_07870. Alternatively: Isocitrate + NADP+ <=> 2-Oxoglutarate + CO2 + NADPH + H+ (R00267, EC 1.1.1.42). Catalysed by isocitrate dehydrogenase: Y193_07870.

Reaction sequence 17:
1. D-Fructose 6-phosphate <=> D-Glucosamine 6-phosphate. L-Glutamine + D-Fructose 6-phosphate <=> L-Glutamate + D-Glucosamine 6-phosphate (R00768, EC 2.6.1.16). Catalysed by glutamine---fructose-6-phosphate transaminase (isomerizing): glmS (Y193_12095).
2. D-Glucosamine 6-phosphate <=> alpha-D-Glucosamine 1-phosphate. alpha-D-Glucosamine 1-phosphate <=> D-Glucosamine 6-phosphate (R02060, EC 5.4.2.10). Catalysed by phosphoglucosamine mutase: Y193_04930.
3. alpha-D-Glucosamine 1-phosphate <=> N-Acetyl-alpha-D-glucosamine 1-phosphate. Acetyl-CoA + alpha-D-Glucosamine 1-phosphate <=> CoA + N-Acetyl-alpha-D-glucosamine 1-phosphate (R05332, EC 2.3.1.157). Catalysed by bifunctional UDP-N-acetylglucosamine pyrophosphorylase / glucosamine-1-phosphate N-acetyltransferase: glmU (Y193_00225).
4. N-Acetyl-alpha-D-glucosamine 1-phosphate <=> UDP-N-acetyl-alpha-D-glucosamine. UTP + N-Acetyl-alpha-D-glucosamine 1-phosphate <=> Diphosphate + UDP-N-acetyl-alpha-D-glucosamine (R00416, EC 2.7.7.23). Catalysed by bifunctional UDP-N-acetylglucosamine pyrophosphorylase / glucosamine-1-phosphate N-acetyltransferase: glmU.
5. UDP-N-acetyl-alpha-D-glucosamine <=> UDP-N-acetyl-3-(1-carboxyvinyl)-D-glucosamine. Phosphoenolpyruvate + UDP-N-acetyl-alpha-D-glucosamine <=> UDP-N-acetyl-3-(1-carboxyvinyl)-D-glucosamine + Orthophosphate (R00660, EC 2.5.1.7). Catalysed by UDP-N-acetylglucosamine 1-carboxyvinyltransferase: Y193_02950, murA (Y193_03080).
6. UDP-N-acetyl-3-(1-carboxyvinyl)-D-glucosamine <=> UDP-N-acetylmuramate. UDP-N-acetylmuramate + NAD+ <=> UDP-N-acetyl-3-(1-carboxyvinyl)-D-glucosamine + NADH + H+ (R03191, EC 1.3.1.98). Catalysed by UDP-N-acetylmuramate dehydrogenase: murB (Y193_08605). Alternatively: UDP-N-acetylmuramate + NADP+ <=> UDP-N-acetyl-3-(1-carboxyvinyl)-D-glucosamine + NADPH + H+ (R03192, EC 1.3.1.98). Catalysed by UDP-N-acetylmuramate dehydrogenase: murB.

Reaction sequence 18:
1. Chorismate <=> Anthranilate. Chorismate + Ammonia <=> Anthranilate + Pyruvate + H2O (R00985, EC 4.1.3.27). Catalysed by anthranilate synthase component I: trpE (Y193_07540); anthranilate synthase component II: Y193_07545. Alternatively: Chorismate + L-Glutamine <=> Anthranilate + Pyruvate + L-Glutamate (R00986, EC 4.1.3.27). Catalysed by anthranilate synthase component I: trpE; anthranilate synthase component II: Y193_07545.
2. Anthranilate <=> N-(5-Phospho-D-ribosyl)anthranilate. N-(5-Phospho-D-ribosyl)anthranilate + Diphosphate <=> Anthranilate + 5-Phospho-alpha-D-ribose 1-diphosphate (R01073, EC 2.4.2.18). Catalysed by anthranilate phosphoribosyltransferase: trpD (Y193_07550).
3. N-(5-Phospho-D-ribosyl)anthranilate <=> 1-(2-Carboxyphenylamino)-1-deoxy-D-ribulose 5-phosphate (R03509, EC 5.3.1.24). Catalysed by phosphoribosylanthranilate isomerase: Y193_07560.
4. 1-(2-Carboxyphenylamino)-1-deoxy-D-ribulose 5-phosphate <=> Indoleglycerol phosphate. 1-(2-Carboxyphenylamino)-1-deoxy-D-ribulose 5-phosphate <=> Indoleglycerol phosphate + CO2 + H2O (R03508, EC 4.1.1.48). Catalysed by indole-3-glycerol phosphate synthase: trpC (Y193_07555).
5. Indoleglycerol phosphate <=> L-Tryptophan. L-Serine + Indoleglycerol phosphate <=> L-Tryptophan + D-Glyceraldehyde 3-phosphate + H2O (R02722, EC 4.2.1.20). Catalysed by tryptophan synthase alpha chain: Y193_07570; tryptophan synthase beta chain: trpB (Y193_07565).

Reaction sequence 19:
1. UDP <=> dUDP. Reaction R02018 (Y193_04715, Y193_04720), as in step 7 of reaction sequence 14.
2. dUDP <=> dUTP. Reaction R02331 (Y193_05910), as in step 8 of reaction sequence 14.
3. dUTP <=> dUMP. dUTP + H2O <=> dUMP + Diphosphate (R02100, EC 3.6.1.23). Catalysed by dUTP diphosphatase: Y193_07110.
4. dUMP <=> dTMP. dUMP + 5,10-Methylenetetrahydrofolate <=> Dihydrofolate + dTMP (R02101, EC 2.1.1.45). Catalysed by thymidylate synthase: Y193_06185.
5. dTMP <=> dTDP. ATP + dTMP <=> ADP + dTDP (R02094, EC 2.7.4.9). Catalysed by dTMP kinase: Y193_02125.
6. dTDP <=> dTTP. ATP + dTDP <=> ADP + dTTP (R02093, EC 2.7.4.6). Catalysed by nucleoside-diphosphate kinase: Y193_05910.

Reaction sequence 20:
1. L-Glutamate <=> N-Acetyl-L-glutamate. Acetyl-CoA + L-Glutamate <=> CoA + N-Acetyl-L-glutamate (R00259, EC 2.3.1.1). Catalysed by glutamate N-acetyltransferase / amino-acid N-acetyltransferase: argJ (Y193_07750).
2. N-Acetyl-L-glutamate <=> N-Acetyl-L-glutamate 5-phosphate. ATP + N-Acetyl-L-glutamate <=> ADP + N-Acetyl-L-glutamate 5-phosphate (R02649, EC 2.7.2.8). Catalysed by acetylglutamate kinase: argB (Y193_07755).
3. N-Acetyl-L-glutamate 5-phosphate <=> N-Acetyl-L-glutamate 5-semialdehyde. N-Acetyl-L-glutamate 5-semialdehyde + Orthophosphate + NADP+ <=> N-Acetyl-L-glutamate 5-phosphate + NADPH + H+ (R03443, EC 1.2.1.38). Catalysed by N-acetyl-gamma-glutamyl-phosphate reductase: Y193_07745.
4. N-Acetyl-L-glutamate 5-semialdehyde <=> N-Acetylornithine. N-Acetylornithine + 2-Oxoglutarate <=> N-Acetyl-L-glutamate 5-semialdehyde + L-Glutamate (R02283, EC 2.6.1.11). Catalysed by acetylornithine/N-succinyldiaminopimelate aminotransferase: Y193_07760.
5. N-Acetylornithine <=> L-Ornithine. N-Acetylornithine + L-Glutamate <=> L-Ornithine + N-Acetyl-L-glutamate (R02282, EC 2.3.1.35). Catalysed by glutamate N-acetyltransferase / amino-acid N-acetyltransferase: argJ.

Reaction sequence 21:
1. IMP <=> Xanthosine 5'-phosphate. IMP + NAD+ + H2O <=> Xanthosine 5'-phosphate + NADH + H+ (R01130, EC 1.1.1.205). Catalysed by IMP dehydrogenase: Y193_00520, guaB (Y193_01790).
2. Xanthosine 5'-phosphate <=> GMP. ATP + Xanthosine 5'-phosphate + Ammonia <=> AMP + Diphosphate + GMP (R01230, EC 6.3.5.2). Catalysed by GMP synthase (glutamine-hydrolysing): guaA (Y193_10285). Alternatively: ATP + Xanthosine 5'-phosphate + L-Glutamine + H2O <=> AMP + Diphosphate + GMP + L-Glutamate (R01231, EC 6.3.5.2). Catalysed by GMP synthase (glutamine-hydrolysing): guaA.
3. GMP <=> GDP. ATP + GMP <=> ADP + GDP (R00332, EC 2.7.4.8). Catalysed by guanylate kinase: Y193_06430.
4. GDP <=> GTP. ATP + GDP <=> ADP + GTP (R00330, EC 2.7.4.6). Catalysed by nucleoside-diphosphate kinase: Y193_05910.

Reaction sequence 22:
1. UMP <=> UDP. ATP + UMP <=> ADP + UDP (R00158, EC 2.7.4.22). Catalysed by uridylate kinase: Y193_09145.
2. UDP <=> UTP. ATP + UDP <=> ADP + UTP (R00156, EC 2.7.4.6). Catalysed by nucleoside-diphosphate kinase: Y193_05910.
3. UTP <=> CTP. ATP + UTP + Ammonia <=> ADP + Orthophosphate + CTP (R00571, EC 6.3.4.2). Catalysed by CTP synthase: Y193_02915. Alternatively: ATP + UTP + L-Glutamine + H2O <=> ADP + Orthophosphate + CTP + L-Glutamate (R00573, EC 6.3.4.2). Catalysed by CTP synthase: Y193_02915.
4. CTP <=> CDP. ATP + CDP <=> ADP + CTP (R00570, EC 2.7.4.6). Catalysed by nucleoside-diphosphate kinase: Y193_05910.

Reaction sequence 23:
1. L-Aspartate <=> Iminoaspartate. L-Aspartate + Oxygen <=> Iminoaspartate + Hydrogen peroxide (R00481, EC 1.4.3.16). Catalysed by L-aspartate oxidase: nadB (Y193_05450).
2. Iminoaspartate <=> Quinolinate. Quinolinate + 2 H2O + Orthophosphate <=> Iminoaspartate + Glycerone phosphate (R04292, EC 2.5.1.72). Catalysed by quinolinate synthase: nadA (Y193_05440).
3. Quinolinate <=> Nicotinate D-ribonucleotide. Nicotinate D-ribonucleotide + Diphosphate + CO2 <=> Quinolinate + 5-Phospho-alpha-D-ribose 1-diphosphate (R03348, EC 2.4.2.19). Catalysed by nicotinate-nucleotide pyrophosphorylase (carboxylating): nadC (Y193_05445).
4. Nicotinate D-ribonucleotide <=> Deamino-NAD+. ATP + Nicotinate D-ribonucleotide <=> Diphosphate + Deamino-NAD+ (R03005, EC 2.7.7.18). Catalysed by nicotinate-nucleotide adenylyltransferase: Y193_08265.
5. Deamino-NAD+ <=> NAD+. ATP + Deamino-NAD+ + Ammonia <=> AMP + Diphosphate + NAD+ (R00189, EC 6.3.1.5). Catalysed by NAD+ synthase: nadE (Y193_10300).

Reaction sequence 24:
1. L-Valine <=> 3-Methyl-2-oxobutanoic acid. Reaction R01214 (Y193_10855), as in step 5 of reaction sequence 5.
2. 3-Methyl-2-oxobutanoic acid <=> 2-Dehydropantoate. 5,10-Methylenetetrahydrofolate + 3-Methyl-2-oxobutanoic acid + H2O <=> Tetrahydrofolate + 2-Dehydropantoate (R01226, EC 2.1.2.11). Catalysed by 3-methyl-2-oxobutanoate hydroxymethyltransferase: panB (Y193_06045).
3. 2-Dehydropantoate <=> (R)-Pantoate. (R)-Pantoate + NADP+ <=> 2-Dehydropantoate + NADPH + H+ (R02472, EC 1.1.1.169). Catalysed by 2-dehydropantoate 2-reductase: Y193_05300.
4. New starting compound: L-Aspartate <=> beta-Alanine. L-Aspartate <=> beta-Alanine + CO2 (R00489, EC 4.1.1.11, 4.1.1.15). Catalysed by aspartate 1-decarboxylase: Y193_06055; glutamate decarboxylase: Y193_03555, Y193_03990.
5. (R)-Pantoate + beta-Alanine <=> Pantothenate. ATP + (R)-Pantoate + beta-Alanine <=> AMP + Diphosphate + Pantothenate (R02473, EC 6.3.2.1). Catalysed by pantoate--beta-alanine ligase: Y193_06050.

Reaction sequence 25:
1. Pantothenate <=> D-4'-Phosphopantothenate. ATP + Pantothenate <=> ADP + D-4'-Phosphopantothenate (R03018, EC 2.7.1.33). Catalysed by type I pantothenate kinase: Y193_11135; type III pantothenate kinase: Y193_00110.
2. D-4'-Phosphopantothenate <=> (R)-4'-Phosphopantothenoyl-L-cysteine. CTP + D-4'-Phosphopantothenate + L-Cysteine <=> CMP + Diphosphate + (R)-4'-Phosphopantothenoyl-L-cysteine (R04231, EC 6.3.2.5). Catalysed by phosphopantothenoylcysteine decarboxylase / phosphopantothenate---cysteine ligase: coaBC (Y193_06440).
3. (R)-4'-Phosphopantothenoyl-L-cysteine <=> Pantetheine 4'-phosphate. (R)-4'-Phosphopantothenoyl-L-cysteine <=> Pantetheine 4'-phosphate + CO2 (R03269, EC 4.1.1.36). Catalysed by phosphopantothenoylcysteine decarboxylase / phosphopantothenate---cysteine ligase: coaBC.
4. Pantetheine 4'-phosphate <=> Dephospho-CoA. ATP + Pantetheine 4'-phosphate <=> Diphosphate + Dephospho-CoA (R03035, EC 2.7.7.3). Catalysed by pantetheine-phosphate adenylyltransferase: coaD (Y193_05270).
5. Dephospho-CoA <=> CoA. ATP + Dephospho-CoA <=> ADP + CoA (R00130, EC 2.7.1.24). Catalysed by dephospho-CoA kinase: Y193_07885.

Reaction sequence 26:
1. GTP <=> (8S)-3',8-Cyclo-7,8-dihydroguanosine 5'-triphosphate. GTP + S-Adenosyl-L-methionine + Reduced acceptor <=> (8S)-3',8-Cyclo-7,8-dihydroguanosine 5'-triphosphate + 5'-Deoxyadenosine + L-Methionine + Acceptor (R09394, EC 4.1.99.22). Catalysed by GTP 3',8-cyclase: moaA (Y193_10505).
2. (8S)-3',8-Cyclo-7,8-dihydroguanosine 5'-triphosphate <=> Precursor Z. (8S)-3',8-Cyclo-7,8-dihydroguanosine 5'-triphosphate + H2O <=> Precursor Z + Diphosphate (R11372, EC 4.6.1.17). Catalysed by cyclic pyranopterin monophosphate synthase: moaC (Y193_10510).
3. Precursor Z <=> Molybdopterin. Precursor Z + 2 Thiocarboxy-[sulfur-carrier protein] <=> Molybdopterin + 2 Sulfur-carrier protein (R09395, EC 2.8.1.12). Catalysed by molybdopterin synthase catalytic subunit: Y193_10520.
4. Molybdopterin <=> Adenylated molybdopterin. ATP + Molybdopterin <=> Diphosphate + Adenylated molybdopterin (R09726, EC 2.7.7.75). Catalysed by molybdopterin adenylyltransferase: Y193_10500.
5. Adenylated molybdopterin <=> Molybdoenzyme molybdenum cofactor. Adenylated molybdopterin + Molybdate <=> Molybdoenzyme molybdenum cofactor + AMP + H2O (R09735, EC 2.10.1.1). Catalysed by molybdopterin molybdotransferase: Y193_10530.

Reaction sequence 27:
1. IMP <=> N6-(1,2-Dicarboxyethyl)-AMP. GTP + IMP + L-Aspartate <=> GDP + Orthophosphate + N6-(1,2-Dicarboxyethyl)-AMP (R01135, EC 6.3.4.4). Catalysed by adenylosuccinate synthase: Y193_00965.
2. N6-(1,2-Dicarboxyethyl)-AMP <=> AMP. N6-(1,2-Dicarboxyethyl)-AMP <=> Fumarate + AMP (R01083, EC 4.3.2.2). Catalysed by adenylosuccinate lyase: purB.
3. AMP <=> ADP. ATP + AMP <=> 2 ADP (R00127, EC 2.7.4.3). Catalysed by adenylate kinase: Y193_02550.
4. ADP <=> ATP. ATP + NDP <=> ADP + Nucleoside triphosphate (R00331, EC 2.7.4.6). Catalysed by nucleoside-diphosphate kinase: Y193_05910.

Reaction sequence 28:
1. Tetrahydrofolate <=> 5,10-Methylenetetrahydrofolate. 5,10-Methylenetetrahydrofolate + Glycine + H2O <=> Tetrahydrofolate + L-Serine (R00945, EC 2.1.2.1). Catalysed by glycine hydroxymethyltransferase: Y193_03010.
2. 5,10-Methylenetetrahydrofolate <=> 5,10-Methenyltetrahydrofolate. 5,10-Methylenetetrahydrofolate + NADP+ <=> 5,10-Methenyltetrahydrofolate + NADPH (R01220, EC 1.5.1.5). Catalysed by methylenetetrahydrofolate dehydrogenase (NADP+) / methenyltetrahydrofolate cyclohydrolase: folD (Y193_08910).
3. 5,10-Methenyltetrahydrofolate <=> 10-Formyltetrahydrofolate. 5,10-Methenyltetrahydrofolate + H2O <=> 10-Formyltetrahydrofolate + H+ (R01655, EC 3.5.4.9). Catalysed by methylenetetrahydrofolate dehydrogenase (NADP+) / methenyltetrahydrofolate cyclohydrolase: folD.
4. 10-Formyltetrahydrofolate <=> Tetrahydrofolate. Tetrahydrofolate + Formate + ATP <=> ADP + Orthophosphate + 10-Formyltetrahydrofolate (R00943, EC 6.3.4.3). Catalysed by formate--tetrahydrofolate ligase: Y193_06175.

Reaction sequence 29:
1. Glycine + Lipoylprotein <=> [Protein]-S8-aminomethyldihydrolipoyllysine + CO2 (R03425, EC 1.4.4.2). Catalysed by glycine cleavage system P protein (glycine dehydrogenase) subunit 1: Y193_08965; glycine cleavage system P protein (glycine dehydrogenase) subunit 2: Y193_08960.
2. [Protein]-S8-aminomethyldihydrolipoyllysine + Tetrahydrofolate <=> Dihydrolipoylprotein + 5,10-Methylenetetrahydrofolate + Ammonia (R04125, EC 2.1.2.10). Catalysed by glycine cleavage system T protein (aminomethyltransferase): gcvT (Y193_08970).
3. Dihydrolipoylprotein <=> Lipoylprotein. Dihydrolipoylprotein + NAD+ <=> Lipoylprotein + NADH + H+ (R03815, EC 1.8.1.4). Catalysed by dihydrolipoyl dehydrogenase: lpdA (Y193_08855), lpdA (Y193_10465).
4. From the substrate of step 2: Glycine + Tetrahydrofolate <=> Ammonia + 5,10-Methylenetetrahydrofolate. Glycine + Tetrahydrofolate + NAD+ <=> 5,10-Methylenetetrahydrofolate + Ammonia + CO2 + NADH + H+ (R01221, EC 1.4.1.27). Catalysed by glycine cleavage system P protein (glycine dehydrogenase) subunit 1: Y193_08965; glycine cleavage system P protein (glycine dehydrogenase) subunit 2: Y193_08960; dihydrolipoyl dehydrogenase: lpdA; glycine cleavage system T protein (aminomethyltransferase): gcvT; glycine cleavage system H protein: gcvH (Y193_03600).

Reaction sequence 30:
1. 3-Methyl-2-oxobutanoic acid + Acetyl-CoA <=> alpha-Isopropylmalate. alpha-Isopropylmalate + CoA <=> Acetyl-CoA + 3-Methyl-2-oxobutanoic acid + H2O (R01213, EC 2.3.3.13). Catalysed by 2-isopropylmalate synthase: Y193_05645.

The pathway described above: Metabolic pathways - Listeria monocytogenes CFSAN006122
KEGG pathway lmv01100
